AGORA 1.03 Desulfovibrio sp. 3_1_syn3: Phenylalanine metabolism
Organism: Desulfovibrio sp. 3_1_syn3
11 reactions and 11 genes.

reaction | equation | compartment | EC | gene rule | PMID
DHQS: 3-dehydroquinate synthase | 2-Dehydro-3-deoxy-D-arabino-heptonate 7-phosphate -> 3-Dehydroquinate + hydrogenphosphate | cytosol | 4.2.3.4 | 457398.5.peg.1087 | -
DHQTi: 3-dehydroquinate dehydratase, irreversible | 3-Dehydroquinate -> 3-Dehydroshikimate + Water | cytosol | 4.2.1.10 | 457398.5.peg.897 | -
SHK3Dr: shikimate dehydrogenase | 3-Dehydroshikimate + proton + Nicotinamide adenine dinucleotide phosphate - reduced <-> Nicotinamide adenine dinucleotide phosphate + Shikimate | cytosol | 1.1.1.25, 1.1.1.282 | 457398.5.peg.898 | -
SHKK: shikimate kinase | ATP + Shikimate -> ADP + proton + Shikimate 5-phosphate | cytosol | 2.7.1.71 | 457398.5.peg.3 | -
PSCVT: 3-phosphoshikimate 1-carboxyvinyltransferase | Phosphoenolpyruvate + Shikimate 5-phosphate <-> 5-O-(1-Carboxyvinyl)-3-phosphoshikimate + hydrogenphosphate | cytosol | 2.5.1.19 | 457398.5.peg.1066 | -
CHORS: chorismate synthase | 5-O-(1-Carboxyvinyl)-3-phosphoshikimate -> chorismate + hydrogenphosphate | cytosol | 4.2.3.5 | 457398.5.peg.500 | -
CHORM: chorismate mutase | chorismate -> Prephenate | cytosol | 5.4.99.5 | 457398.5.peg.1067 or 457398.5.peg.1086 | -
LARGNAT: L-arogenate:2-oxoglutarate aminotransferase | L-Arogenate + Oxaloacetate <-> L-aspartate(1-) + Prephenate | cytosol | - | 457398.5.peg.727 or 457398.5.peg.902 | -
PPNDH: prephenate dehydratase | proton + Prephenate -> carbon dioxide + Water + keto-phenylpyruvate | cytosol | 4.2.1.51, 4.2.1.91 | 457398.5.peg.1067 and 457398.5.peg.1086 | -
PHETA1: Phenylalanine Transaminase | 2-Oxoglutarate + L-phenylalanine <-> L-glutamate(1-) + keto-phenylpyruvate | cytosol | 2.6.1.1, 2.6.1.5, 2.6.1.57 | 457398.5.peg.727 | -
HOPNTAL: 4-hydroxy-2-oxopentanoate aldolase | 4-Hydroxy-2-oxopentanoate -> acetaldehyde + pyruvate | cytosol | 4.1.2, 4.1.2.n4, 4.1.3.39 | 457398.5.peg.1667 | -

Genes: 457398.5.peg.1067, 457398.5.peg.1086, 457398.5.peg.500, 457398.5.peg.1087, 457398.5.peg.897, 457398.5.peg.1667, 457398.5.peg.727, 457398.5.peg.902, 457398.5.peg.1066, 457398.5.peg.898, 457398.5.peg.3